One subsystem of BiGGr 562_60615, a genome-scale metabolic model of Escherichia coli (genome 562.60615): 39 reactions and 11 genes.
The model file names no subsystems; reactions are grouped by the subsystem or pathway that their identifiers have in BiGG, VMH, KEGG or MetaCyc, so a group may be only a fragment of its pathway.

1. Glycerophosphodiester phosphodiesterase (Glycerophosphocholine), EC 3.1.4.2, 3.1.4.46
   choline alfoscerate + water → choline + sn-glycerol 3-phosphate(2-) + hydron  (cytosol)
   Genes: EPLELBPG_03019

2. CDP-diacylglycerol synthetase (n-C16:0), EC 2.7.7.41
   CTP(4-) + hydron + 1,2-dihexadecanoyl-sn-glycerol-3-phosphate(2-) → CDP-dipalmitoyl-sn-glycerol(2-) + diphosphate(3-)  (cytosol)
   Genes: EPLELBPG_01781

3. CDP-Diacylglycerol pyrophostatase (n-C16:0), EC 3.6.1.26
   CDP-dipalmitoyl-sn-glycerol(2-) + water → cytidine 5'-monophosphate(2-) + 2 hydron + 1,2-dihexadecanoyl-sn-glycerol-3-phosphate(2-)  (cytosol)
   Genes: EPLELBPG_02525

4. aldose reductase (acetol)
   hydroxyacetone + hydron + NADH(2-) → (R)-propane-1,2-diol + NAD(1-)  (cytosol)
   Genes: EPLELBPG_02494

5. Phosphatidate phosphatase (n-C16:0), EC 3.1.3.4
   water + 1,2-dihexadecanoyl-sn-glycerol-3-phosphate(2-) → 1,2-dipalmitoyl-sn-glycerol + hydrogenphosphate  (cytosol)
   Genes: EPLELBPG_00616

6. diacylglycerol kinase (n-C16:0), EC 2.7.1.107
   1,2-dipalmitoyl-sn-glycerol + ATP(4-) → ADP(3-) + hydron + 1,2-dihexadecanoyl-sn-glycerol-3-phosphate(2-)  (cytosol)
   Genes: EPLELBPG_02389

7. Glycerophosphodiester phosphodiesterase (Glycerophosphoinositol), EC 3.1.4.44
   1-(sn-glycero-3-O-phosphonato)-1D-myo-inositol + water → sn-glycerol 3-phosphate(2-) + hydron + myo-inositol  (cytosol)
   Genes: EPLELBPG_03019

8. Glycerophosphodiester phosphodiesterase (Glycerophosphocholine), EC 3.1.4.2, 3.1.4.46
   choline alfoscerate + water → choline + sn-glycerol 3-phosphate(2-) + hydron  (periplasm)
   Genes: EPLELBPG_04336

9. Glycerophosphodiester phosphodiesterase (Glycerophosphoinositol), EC 3.1.4.44
   1-(sn-glycero-3-O-phosphonato)-1D-myo-inositol + water → sn-glycerol 3-phosphate(2-) + hydron + myo-inositol  (periplasm)
   Genes: EPLELBPG_04336

10. Glycerophosphodiester phosphodiesterase (Glycerophosphoserine), EC 3.1.4.46
   sn-glycero-3-phosphoserine(1-) + water → sn-glycerol 3-phosphate(2-) + hydron + L-serine  (periplasm)
   Genes: EPLELBPG_04336

11. Glycerophosphodiester phosphodiesterase (Glycerophosphoglycerol), EC 3.1.4.46
   sn-glycero-3-phosphoglycerol(1-) + water → sn-glycerol 3-phosphate(2-) + glycerol + hydron  (cytosol)
   Genes: EPLELBPG_03019

12. Lysophospholipase L2 (2-acylglycerophosphoethanolamine, n-C14:0)
   PE(0:0/14:0) + water → glycerophosphatidylethanolamine + hydron + tetradecanoate  (cytosol)
   Genes: EPLELBPG_02624

13. Glycerophosphodiester phosphodiesterase (Glycerophosphoethanolamine), EC 3.1.4.2, 3.1.4.46
   glycerophosphatidylethanolamine + water → ethanolaminium(1+) + sn-glycerol 3-phosphate(2-) + hydron  (cytosol)
   Genes: EPLELBPG_03019

14. Phospholipase A1 (phosphatidylethanolamine, n-C16:0) (periplasm), EC 3.1.1.32
   water + 1,2-dihexadecanoyl-sn-glycero-3-phosphoethanolamine zwitterion → 2-hexadecanoyl-sn-glycero-3-phosphoethanolamine zwitterion + hydron + hexadecanoate  (periplasm)
   Genes: EPLELBPG_02628

15. Lysophospholipase L2 (2-acylglycerophosphoethanolamine, n-C18:0), EC 3.1.1.5
   2-octadecanoyl-sn-glycero-3-phosphoethanolamine + water → glycerophosphatidylethanolamine + hydron + octadecanoate  (cytosol)
   Genes: EPLELBPG_02624

16. 2-acyl-glycerophospho-ethanolamine acyltransferase (n-C18:0), EC 2.3.1.40
   2-octadecanoyl-sn-glycero-3-phosphoethanolamine + ATP(4-) + octadecanoate → adenosine 5'-monophosphate(2-) + 1,2-distearoylphosphatidylethanolamine zwitterion + diphosphate(3-)  (cytosol)
   Genes: EPLELBPG_03705

17. Phospholipase A1 (phosphatidylethanolamine, n-C18:0) (periplasm), EC 3.1.1.32
   water + 1,2-distearoylphosphatidylethanolamine zwitterion → 2-octadecanoyl-sn-glycero-3-phosphoethanolamine + hydron + octadecanoate  (periplasm)
   Genes: EPLELBPG_02628

18. Phosphatidate phosphatase (periplasmic, n-C14:0)
   water + 1,2-dimyrsitoylphosphatidate(2-) → 1,2 ditetradecanoylglycerol + hydrogenphosphate  (periplasm)
   Genes: EPLELBPG_00616

19. Phosphatidate phosphatase (periplasmic, n-C16:0), EC 3.1.3.4
   water + 1,2-dihexadecanoyl-sn-glycerol-3-phosphate(2-) → 1,2-dipalmitoyl-sn-glycerol + hydrogenphosphate  (periplasm)
   Genes: EPLELBPG_00616

20. Glycerophosphodiester phosphodiesterase (Glycerophosphoserine), EC 3.1.4.46
   sn-glycero-3-phosphoserine(1-) + water → sn-glycerol 3-phosphate(2-) + hydron + L-serine  (cytosol)
   Genes: EPLELBPG_03019

21. Lysophospholipase L1 (2-acylglycerophosphoglycerol, n-C18:0) (periplasm)
   1-octadecanoyl-sn-glycero-3-phospho-(1'-sn-glycerol)(1-) + water → sn-glycero-3-phosphoglycerol(1-) + hydron + octadecanoate  (periplasm)
   Genes: EPLELBPG_01420

22. Glycerophosphodiester phosphodiesterase (Glycerophosphoglycerol), EC 3.1.4.46
   sn-glycero-3-phosphoglycerol(1-) + water → sn-glycerol 3-phosphate(2-) + glycerol + hydron  (periplasm)
   Genes: EPLELBPG_04336

23. Lysophospholipase L1 (2-acylglycerophosphoglycerol, n-C16:0) (periplasm)
   1-hexadecanoyl-sn-glycero-3-phospho-(1'-sn-glycerol)(1-) + water → sn-glycero-3-phosphoglycerol(1-) + hydron + hexadecanoate  (periplasm)
   Genes: EPLELBPG_01420

24. Phospholipase A2 (phosphatidylethanolamine, n-C16:0) (periplasm)
   water + 1,2-dihexadecanoyl-sn-glycero-3-phosphoethanolamine zwitterion → 1-hexadecanoyl-sn-glycero-3-phosphoethanolamine zwitterion + hydron + hexadecanoate  (periplasm)
   Genes: EPLELBPG_02628

25. Lysophospholipase L1 (2-acylglycerophosphoethanolamine, n-C16:0) (periplasm)
   1-hexadecanoyl-sn-glycero-3-phosphoethanolamine zwitterion + water → glycerophosphatidylethanolamine + hydron + hexadecanoate  (periplasm)
   Genes: EPLELBPG_01420

26. Glycerophosphodiester phosphodiesterase (Glycerophosphoethanolamine), EC 3.1.4.2, 3.1.4.46
   glycerophosphatidylethanolamine + water → ethanolaminium(1+) + sn-glycerol 3-phosphate(2-) + hydron  (periplasm)
   Genes: EPLELBPG_04336

27. Lysophospholipase L1 (2-acylglycerophosphotidate, n-C18:0) (periplasm), EC 3.1.1.5
   1-stearoyl-sn-glycero-3-phosphate(2-) + water → sn-glycerol 3-phosphate(2-) + hydron + octadecanoate  (periplasm)
   Genes: EPLELBPG_01420

28. Lysophospholipase L1 (2-acylglycerophosphoethanolamine, n-C14:0) (periplasm)
   1-myristoyl-sn-glycero-3-phosphoethanolamine zwitterion + water → glycerophosphatidylethanolamine + hydron + tetradecanoate  (periplasm)
   Genes: EPLELBPG_01420

29. Lysophospholipase L1 (2-acylglycerophosphoglycerol, n-C14:0) (periplasm)
   1-tetradecanoyl-sn-glycero-3-phospho-(1'-sn-glycerol)(1-) + water → sn-glycero-3-phosphoglycerol(1-) + hydron + tetradecanoate  (periplasm)
   Genes: EPLELBPG_01420

30. Lysophospholipase L2 (2-acylglycerophosphoethanolamine, n-C16:0), EC 3.1.1.5
   2-hexadecanoyl-sn-glycero-3-phosphoethanolamine zwitterion + water → glycerophosphatidylethanolamine + hydron + hexadecanoate  (cytosol)
   Genes: EPLELBPG_02624

31. 2-acyl-glycerophospho-ethanolamine acyltransferase (n-C16:0), EC 2.3.1.40
   2-hexadecanoyl-sn-glycero-3-phosphoethanolamine zwitterion + ATP(4-) + hexadecanoate → adenosine 5'-monophosphate(2-) + 1,2-dihexadecanoyl-sn-glycero-3-phosphoethanolamine zwitterion + diphosphate(3-)  (cytosol)
   Genes: EPLELBPG_03705

32. Phospholipase A2 (phosphatidate, n-C16:0) (periplasm), EC 3.1.1.4
   water + 1,2-dihexadecanoyl-sn-glycerol-3-phosphate(2-) → 1-palmitoyl-sn-glycerol 3-phosphate(2-) + hydron + hexadecanoate  (periplasm)
   Genes: EPLELBPG_02628

33. Lysophospholipase L1 (2-acylglycerophosphotidate, n-C16:0) (periplasm), EC 3.1.1.5
   1-palmitoyl-sn-glycerol 3-phosphate(2-) + water → sn-glycerol 3-phosphate(2-) + hydron + hexadecanoate  (periplasm)
   Genes: EPLELBPG_01420

34. Lysophospholipase L1 (2-acylglycerophosphotidate, n-C12:0) (periplasm), EC 3.1.1.5
   1-lauroyl-sn-glycerol 3-phosphate(2-) + water → dodecanoate + sn-glycerol 3-phosphate(2-) + hydron  (periplasm)
   Genes: EPLELBPG_01420

35. Lysophospholipase L1 (2-acylglycerophosphoethanolamine, n-C12:0) (periplasm)
   PE(12:0/0:0) + water → dodecanoate + glycerophosphatidylethanolamine + hydron  (periplasm)
   Genes: EPLELBPG_01420

36. Phospholipase A2 (phosphatidylethanolamine, n-C18:0) (periplasm)
   water + 1,2-distearoylphosphatidylethanolamine zwitterion → 1-stearoyl-sn-glycero-3-phosphoethanolamine + hydron + octadecanoate  (periplasm)
   Genes: EPLELBPG_02628

37. Lysophospholipase L1 (2-acylglycerophosphoethanolamine, n-C18:0) (periplasm)
   1-stearoyl-sn-glycero-3-phosphoethanolamine + water → glycerophosphatidylethanolamine + hydron + octadecanoate  (periplasm)
   Genes: EPLELBPG_01420

38. diacylglycerol kinase (n-C14:0)
   1,2 ditetradecanoylglycerol + ATP(4-) → ADP(3-) + hydron + 1,2-dimyrsitoylphosphatidate(2-)  (cytosol)
   Genes: EPLELBPG_02389

39. Phosphatidate phosphatase (n-C14:0)
   water + 1,2-dimyrsitoylphosphatidate(2-) → 1,2 ditetradecanoylglycerol + hydrogenphosphate  (cytosol)
   Genes: EPLELBPG_00616

Subsystem: Glycerophospholipid metabolism